A KEGG organism pathway
Organism: Encephalitozoon cuniculi (Eukaryotes > Fungi > Fungi incertae sedis > Microsporidia) (part 2 of 2)
Genes are placed on KEGG's reference pathway by orthology. The organism may not use every step.

## Further reactions
(6Z,9Z,12Z,15Z,18Z)-3-Oxotetracosapentaenoyl-CoA => (4Z,7Z,10Z,13Z,16Z)-Docosapentaenoyl-CoA. (4Z,7Z,10Z,13Z,16Z)-Docosapentaenoyl-CoA + Acetyl-CoA <=> CoA + (6Z,9Z,12Z,15Z,18Z)-3-Oxotetracosapentaenoyl-CoA (R07953, EC 2.3.1.16). Catalysed by acetyl-CoA acyltransferase 1: ECU06_0940.
Acetate <=> Acetyl-CoA. ATP + Acetate + CoA <=> AMP + Diphosphate + Acetyl-CoA (R00235, EC 6.2.1.1). Catalysed by acetyl-CoA synthetase: ECU05_0310.
Dephospho-CoA <=> CoA. ATP + Dephospho-CoA <=> ADP + CoA (R00130, EC 2.7.1.24). Catalysed by dephospho-CoA kinase: ECU11_0300.
L-Tyrosine <=> 3,4-Dihydroxy-L-phenylalanine. L-Tyrosine + Oxygen <=> 3,4-Dihydroxy-L-phenylalanine + H2O (R00731, EC 1.14.18.1). Catalysed by tyrosinase: ECU10_1590.
C22963 <=> C22964. C22963 + H2O <=> C22964 + Unsaturated fatty acid (R13394, EC 3.1.1.-). Catalysed by post-GPI attachment to proteins factor 3: ECU09_1170.
Phosphatidate <=> CDP-diacylglycerol. CTP + Phosphatidate <=> Diphosphate + CDP-diacylglycerol (R01799, EC 2.7.7.41). Catalysed by phosphatidate cytidylyltransferase: ECU05_1250.
Hexadecanoic acid <=> Palmitoyl-CoA. ATP + Hexadecanoic acid + CoA <=> AMP + Palmitoyl-CoA + Diphosphate (R01280, EC 6.2.1.3). Catalysed by long-chain-fatty-acid---CoA ligase: ECU10_0890, ECU10_0910.
Palmitoyl-CoA + Retinol <=> CoA + Retinyl palmitate (R02367, EC 2.3.1.76). Catalysed by diacylglycerol O-acyltransferase 1: ECU10_0300.
Links Retinol and Retinyl ester. Acyl-CoA + Retinol <=> CoA + Retinyl ester (R02366, EC 2.3.1.76). Catalysed by diacylglycerol O-acyltransferase 1: ECU10_0300.
11-cis-Retinol <=> 11-cis-Retinyl palmitate. Palmitoyl-CoA + 11-cis-Retinol <=> CoA + 11-cis-Retinyl palmitate (R08381, EC 2.3.1.76). Catalysed by diacylglycerol O-acyltransferase 1: ECU10_0300.
Propanoyl-CoA <=> 2-Methylacetoacetyl-CoA. Propanoyl-CoA + Acetyl-CoA <=> CoA + 2-Methylacetoacetyl-CoA (R00927, EC 2.3.1.16). Catalysed by acetyl-CoA acyltransferase 1: ECU06_0940.
Acetate <=> Acetyl adenylate. ATP + Acetate <=> Diphosphate + Acetyl adenylate (R00316, EC 6.2.1.1). Catalysed by acetyl-CoA synthetase: ECU05_0310.
Acetyl adenylate <=> Acetyl-CoA. Acetyl adenylate + CoA <=> AMP + Acetyl-CoA (R00236, EC 6.2.1.1). Catalysed by acetyl-CoA synthetase: ECU05_0310.
Pyruvate <=> Acetyl-CoA. Pyruvate + CoA + NAD+ <=> Acetyl-CoA + CO2 + NADH + H+ (R00209, EC 1.2.1.104). Catalysed by pyruvate dehydrogenase E1 component subunit alpha: ECU09_1040; pyruvate dehydrogenase E1 component subunit beta: ECU04_1160.
L-Cysteine + [Enzyme]-cysteine <=> [Enzyme]-S-sulfanylcysteine. [Enzyme]-cysteine + L-Cysteine <=> [Enzyme]-S-sulfanylcysteine + L-Alanine (R07460, EC 2.8.1.7). Catalysed by cysteine desulfurase: ECU11_1770.
Phosphoenolpyruvate <=> Pyruvate. Nucleoside triphosphate + Pyruvate <=> NDP + Phosphoenolpyruvate (R02320, EC 2.7.1.40). Catalysed by pyruvate kinase: ECU09_0640.
Phosphatidylcholine <=> Phosphatidate. Phosphatidylcholine + H2O <=> Phosphatidate + Choline (R01310, EC 3.1.4.4). Catalysed by phospholipase D1/2: ECU11_1180.
L-Tyrosine + 3,4-Dihydroxy-L-phenylalanine <=> Dopaquinone. 3,4-Dihydroxy-L-phenylalanine + L-Tyrosine + Oxygen <=> Dopaquinone + 3,4-Dihydroxy-L-phenylalanine + H2O (R02078, EC 1.14.18.1). Catalysed by tyrosinase: ECU10_1590.
Guanosine 3'-diphosphate 5'-triphosphate <=> Guanosine 3',5'-bis(diphosphate). Guanosine 3'-diphosphate 5'-triphosphate + H2O <=> Guanosine 3',5'-bis(diphosphate) + Orthophosphate (R03409, EC 3.6.1.11). Catalysed by exopolyphosphatase: ECU05_0460.
GDP <=> GTP. GTP + Pyruvate <=> GDP + Phosphoenolpyruvate (R00430, EC 2.7.1.40). Catalysed by pyruvate kinase: ECU09_0640.
3',5'-Cyclic GMP <=> GMP. 3',5'-Cyclic GMP + H2O <=> GMP (R01234, EC 3.1.4.17). Catalysed by cGMP-inhibited 3',5'-cyclic phosphodiesterase A: ECU09_0790.
dGTP <=> dGMP. dGTP + H2O <=> dGMP + Diphosphate (R01855, EC 3.6.1.-). Catalysed by XTP/dITP diphosphohydrolase: ECU04_1180.
Dihydrofolate <=> Folate. Dihydrofolate + NAD+ <=> Folate + NADH + H+ (R02235, EC 1.5.1.3). Catalysed by dihydrofolate reductase: ECU01_0170, ECU01_1450, ECU08_0080.
Folate <=> Tetrahydrofolate. Tetrahydrofolate + 2 NAD+ <=> Folate + 2 NADH + 2 H+ (R00937, EC 1.5.1.3). Catalysed by dihydrofolate reductase: ECU01_0170, ECU01_1450, ECU08_0080.
Folate <=> Tetrahydrofolate. Tetrahydrofolate + 2 NADP+ <=> Folate + 2 NADPH + 2 H+ (R00940, EC 1.5.1.3). Catalysed by dihydrofolate reductase: ECU01_0170, ECU01_1450, ECU08_0080.
Dihydrofolate <=> Folate. Dihydrofolate + NADP+ <=> Folate + NADPH + H+ (R02236, EC 1.5.1.3). Catalysed by dihydrofolate reductase: ECU01_0170, ECU01_1450, ECU08_0080.
3',5'-Cyclic AMP <=> AMP. 3',5'-Cyclic AMP + H2O <=> AMP (R00191, EC 3.1.4.17). Catalysed by cGMP-inhibited 3',5'-cyclic phosphodiesterase A: ECU09_0790.
dATP <=> dADP. dATP + Pyruvate <=> dADP + Phosphoenolpyruvate (R01138, EC 2.7.1.40). Catalysed by pyruvate kinase: ECU09_0640.
dADP <=> dAMP. ATP + dAMP <=> ADP + dADP (R01547, EC 2.7.4.3). Catalysed by adenylate kinase: ECU06_0650; adenylate kinase: ECU10_0960.
D-Fructose <=> D-Fructose 6-phosphate. ATP + D-Fructose <=> ADP + D-Fructose 6-phosphate (R00760, EC 2.7.1.1). Catalysed by hexokinase: ECU11_1540.
D-Fructose 1-phosphate <=> Glycerone phosphate. D-Fructose 1-phosphate <=> Glycerone phosphate + D-Glyceraldehyde (R02568, EC 4.1.2.13). Catalysed by fructose-bisphosphate aldolase, class I: ECU01_0240.
beta-D-Glucose <=> beta-D-Glucose 6-phosphate. ATP + beta-D-Glucose <=> ADP + beta-D-Glucose 6-phosphate (R01600, EC 2.7.1.1). Catalysed by hexokinase: ECU11_1540.
CDP <=> CMP. ATP + CMP <=> ADP + CDP (R00512, EC 2.7.4.25). Catalysed by CMP/dCMP kinase: ECU03_1270.
dUDP <=> dUMP. ATP + dUMP <=> ADP + dUDP (R02098, EC 2.7.4.9). Catalysed by dTMP kinase: ECU04_1220.
L-Serine <=> 5,10-Methylenetetrahydromethanopterin. L-Serine + 5,6,7,8-Tetrahydromethanopterin <=> 5,10-Methylenetetrahydromethanopterin + Glycine + H2O (R09099, EC 2.1.2.1). Catalysed by glycine hydroxymethyltransferase: ECU01_0190, ECU01_1420.
UDP-N-acetyl-alpha-D-glucosamine <=> Chitin. UDP-N-acetyl-alpha-D-glucosamine + Chitin <=> UDP + Chitin (R02335, EC 2.4.1.16). Catalysed by chitin synthase: ECU01_1390.
alpha-D-Ribose 1-phosphate <=> D-Ribose 5-phosphate (R01057, EC 5.4.2.2, 5.4.2.7). Catalysed by phosphoglucomutase / phosphopentomutase: ECU03_0340.
Thiamin diphosphate <=> Thiamin triphosphate. Thiamin diphosphate + ADP <=> Thiamin triphosphate + AMP (R11319, EC 2.7.4.3). Catalysed by adenylate kinase: ECU06_0650.
myo-Inositol + CDP-diacylglycerol <=> 1-Phosphatidyl-D-myo-inositol. CDP-diacylglycerol + myo-Inositol <=> CMP + 1-Phosphatidyl-D-myo-inositol (R01802, EC 2.7.8.11). Catalysed by CDP-diacylglycerol--inositol 3-phosphatidyltransferase: ECU01_1000.
1-Phosphatidyl-D-myo-inositol <=> 1-Phosphatidyl-1D-myo-inositol 3-phosphate. ATP + 1-Phosphatidyl-D-myo-inositol <=> ADP + 1-Phosphatidyl-1D-myo-inositol 3-phosphate (R03362, EC 2.7.1.137). Catalysed by phosphatidylinositol 3-kinase: ECU10_0590.
1-Phosphatidyl-D-myo-inositol <=> 1-Phosphatidyl-1D-myo-inositol 4-phosphate. 1-Phosphatidyl-1D-myo-inositol 4-phosphate + H2O <=> 1-Phosphatidyl-D-myo-inositol + Orthophosphate (R11680, EC 3.1.3.-). Catalysed by phosphatidylinositol 4-phosphatase: ECU03_1160.
alpha,alpha-Trehalose <=> D-Glucose. alpha,alpha-Trehalose + H2O <=> 2 D-Glucose (R00010, EC 3.2.1.28). Catalysed by alpha,alpha-trehalase: ECU02_1370.
UDP-glucose <=> alpha,alpha'-Trehalose 6-phosphate. UDP-glucose + alpha-D-Glucose 6-phosphate <=> UDP + alpha,alpha'-Trehalose 6-phosphate (R02737, EC 2.4.1.15). Catalysed by trehalose 6-phosphate synthase: ECU01_0800.
L-Arabitol <=> L-Arabinose. L-Arabitol + NAD+ <=> L-Arabinose + NADH + H+ (R01758, EC 1.1.1.21). Catalysed by aldehyde reductase: ECU01_0970.
L-Arabitol <=> L-Arabinose. L-Arabitol + NADP+ <=> L-Arabinose + NADPH + H+ (R01759, EC 1.1.1.21). Catalysed by aldehyde reductase: ECU01_0970.
NAD+ <=> NADP+. ATP + NAD+ <=> ADP + NADP+ (R00104, EC 2.7.1.23). Catalysed by NAD+ kinase: ECU07_1050.
dGDP <=> dGTP. dGTP + Pyruvate <=> dGDP + Phosphoenolpyruvate (R01858, EC 2.7.1.40). Catalysed by pyruvate kinase: ECU09_0640.
dGDP <=> dGMP. ATP + dGMP <=> ADP + dGDP (R02090, EC 2.7.4.8). Catalysed by guanylate kinase: ECU01_1220.
dCDP <=> dCMP. ATP + dCMP <=> ADP + dCDP (R01665, EC 2.7.4.25). Catalysed by CMP/dCMP kinase: ECU03_1270.
Thymidine <=> dTMP. ATP + Thymidine <=> ADP + dTMP (R01567, EC 2.7.1.21). Catalysed by thymidine kinase: ECU01_0740i.
6-Pyruvoyltetrahydropterin <=> 6-Lactoyl-5,6,7,8-tetrahydropterin. 6-Lactoyl-5,6,7,8-tetrahydropterin + NADP+ <=> 6-Pyruvoyltetrahydropterin + NADPH + H+ (R04285, EC 1.1.1.21). Catalysed by aldehyde reductase: ECU01_0970.
Tetrahydrobiopterin <=> 6-(1'-Hydroxy-2'-oxopropyl)-tetrahydropterin. Tetrahydrobiopterin + NADP+ <=> 6-(1'-Hydroxy-2'-oxopropyl)-tetrahydropterin + NADPH + H+ (R11764, EC 1.1.1.21). Catalysed by aldehyde reductase: ECU01_0970.
Tetrahydrobiopterin <=> 7,8-Dihydrobiopterin. Tetrahydrobiopterin + NADP+ <=> 7,8-Dihydrobiopterin + NADPH + H+ (R11765, EC 1.5.1.3). Catalysed by dihydrofolate reductase: ECU01_0170, ECU01_1450, ECU08_0080.
N-Acylsphingosine <=> Sphingosine. Acyl-CoA + Sphingosine <=> CoA + N-Acylsphingosine (R01496, EC 2.3.1.291). Catalysed by sphingoid base N-palmitoyltransferase: ECU08_1350.
Propanoate <=> Propanoyl-CoA. ATP + Propanoate + CoA <=> AMP + Diphosphate + Propanoyl-CoA (R00925, EC 6.2.1.1). Catalysed by acetyl-CoA synthetase: ECU05_0310.
D-Tagatose 6-phosphate <=> D-Tagatose 1,6-bisphosphate. D-Tagatose 6-phosphate + ATP <=> D-Tagatose 1,6-bisphosphate + ADP (R03236, EC 2.7.1.11). Catalysed by 6-phosphofructokinase 1: ECU03_0680.
D-Tagatose 6-phosphate <=> D-Tagatose 1,6-bisphosphate. CTP + D-Tagatose 6-phosphate <=> CDP + D-Tagatose 1,6-bisphosphate (R03237, EC 2.7.1.11). Catalysed by 6-phosphofructokinase 1: ECU03_0680.
D-Tagatose 6-phosphate <=> D-Tagatose 1,6-bisphosphate. UTP + D-Tagatose 6-phosphate <=> UDP + D-Tagatose 1,6-bisphosphate (R03238, EC 2.7.1.11). Catalysed by 6-phosphofructokinase 1: ECU03_0680.
D-Tagatose 6-phosphate <=> D-Tagatose 1,6-bisphosphate. ITP + D-Tagatose 6-phosphate <=> IDP + D-Tagatose 1,6-bisphosphate (R03239, EC 2.7.1.11). Catalysed by 6-phosphofructokinase 1: ECU03_0680.
D-Galactose <=> Galactitol. D-Galactose + NADH + H+ <=> Galactitol + NAD+ (R01093, EC 1.1.1.21). Catalysed by aldehyde reductase: ECU01_0970.
D-Galactose <=> Galactitol. D-Galactose + NADPH + H+ <=> Galactitol + NADP+ (R01095, EC 1.1.1.21). Catalysed by aldehyde reductase: ECU01_0970.
1-Alkyl-2-acylglycerol <=> 1-Alkyl-2-acylglycerophosphoethanolamine. CDP-ethanolamine + 1-Alkyl-2-acylglycerol <=> CMP + 1-Alkyl-2-acylglycerophosphoethanolamine (R06364, EC 2.7.8.1). Catalysed by ethanolaminephosphotransferase: ECU11_0620.
sn-Glycerol 3-phosphate <=> Glycerone phosphate. sn-Glycerol 3-phosphate + NAD+ <=> Glycerone phosphate + NADH + H+ (R00842, EC 1.1.1.8). Catalysed by glycerol-3-phosphate dehydrogenase (NAD+): ECU05_0270.
sn-Glycerol 3-phosphate <=> Glycerone phosphate. sn-Glycerol 3-phosphate + FAD <=> Glycerone phosphate + FADH2 (R00848, EC 1.1.5.3). Catalysed by glycerol-3-phosphate dehydrogenase: ECU10_0870.
Phosphatidylethanolamine <=> Phosphatidate. Phosphatidylethanolamine + H2O <=> Ethanolamine + Phosphatidate (R02051, EC 3.1.4.4). Catalysed by phospholipase D1/2: ECU11_1180.
CDP-diacylglycerol <=> Phosphatidylglycerophosphate. CDP-diacylglycerol + sn-Glycerol 3-phosphate <=> CMP + Phosphatidylglycerophosphate (R01801, EC 2.7.8.5). Catalysed by CDP-diacylglycerol---glycerol-3-phosphate 3-phosphatidyltransferase: ECU11_0850.
D-Glucose 6-phosphate <=> D-Glucose. ATP + D-Glucose <=> ADP + D-Glucose 6-phosphate (R00299, EC 2.7.1.1). Catalysed by hexokinase: ECU11_1540.
D-Glucose 6-phosphate <=> D-Fructose 6-phosphate (R00771, EC 5.3.1.9). Catalysed by glucose-6-phosphate isomerase: ECU05_0650.
Glutathione <=> Cys-Gly. Glutathione + H2O <=> Cys-Gly + L-Glutamate (R00494, EC 3.4.19.13). Catalysed by gamma-glutamyltranspeptidase / glutathione hydrolase / leukotriene-C4 hydrolase: ECU05_1240.
Cys-Gly <=> Glycine + L-Cysteine. Cys-Gly + H2O <=> L-Cysteine + Glycine (R00899, EC 3.4.11.1). Catalysed by cytosol aminopeptidase: ECU10_1770i.
Glutathione <=> (5-L-Glutamyl)-L-amino acid. Glutathione + L-Amino acid <=> Cys-Gly + (5-L-Glutamyl)-L-amino acid (R01262, EC 2.3.2.2). Catalysed by gamma-glutamyltranspeptidase / glutathione hydrolase / leukotriene-C4 hydrolase: ECU05_1240.
R-S-Glutathione <=> R-S-Cysteinylglycine. R-S-Glutathione + H2O <=> R-S-Cysteinylglycine + L-Glutamate (R03916, EC 2.3.2.2). Catalysed by gamma-glutamyltranspeptidase / glutathione hydrolase / leukotriene-C4 hydrolase: ECU05_1240.
R-S-Cysteinylglycine <=> S-Substituted L-cysteine. R-S-Cysteinylglycine + H2O <=> S-Substituted L-cysteine + Glycine (R04951, EC 3.4.11.1). Catalysed by cytosol aminopeptidase: ECU10_1770i.
Peptide <=> L-Proline. Peptide + H2O <=> L-Proline + Peptide (R00135, EC 3.4.11.5). Catalysed by cytosol aminopeptidase: ECU10_1770i.
P1,P3-Bis(5'-adenosyl) triphosphate <=> ADP. P1,P3-Bis(5'-adenosyl) triphosphate + H2O <=> ADP + AMP (R00187, EC 3.6.1.29). Catalysed by bis(5'-adenosyl)-triphosphatase: ECU10_0480.
ITP <=> IMP. ITP + H2O <=> IMP + Diphosphate (R00720, EC 3.6.1.66). Catalysed by XTP/dITP diphosphohydrolase: ECU04_1180.
ITP <=> IDP. ATP + IDP <=> ADP + ITP (R00722, EC 2.7.4.6). Catalysed by nucleoside-diphosphate kinase: ECU06_1530.
Dolichyl phosphate D-mannose <=> GDP-mannose + Dolichyl phosphate. GDP-mannose + Dolichyl phosphate <=> GDP + Dolichyl phosphate D-mannose (R01009, EC 2.4.1.83). Catalysed by dolichol-phosphate mannosyltransferase: ECU04_1060.
D-Xylose <=> Xylitol. Xylitol + NADP+ <=> D-Xylose + NADPH + H+ (R01431, EC 1.1.1.21). Catalysed by aldehyde reductase: ECU01_0970.
(R)-S-Lactoylglutathione <=> (R)-Lactate. (R)-S-Lactoylglutathione + H2O <=> Glutathione + (R)-Lactate (R01736, EC 3.1.2.6). Catalysed by hydroxyacylglutathione hydrolase: ECU02_0580.
D-Sorbitol <=> alpha-D-Glucose. D-Sorbitol + NADP+ <=> alpha-D-Glucose + NADPH + H+ (R01787, EC 1.1.1.21). Catalysed by aldehyde reductase: ECU01_0970.
D-Glucosamine <=> D-Glucosamine 6-phosphate. ATP + D-Glucosamine <=> ADP + D-Glucosamine 6-phosphate (R01961, EC 2.7.1.1). Catalysed by hexokinase: ECU11_1540.
Deoxyuridine <=> dUMP. ATP + Deoxyuridine <=> ADP + dUMP (R02099, EC 2.7.1.21). Catalysed by thymidine kinase: ECU01_0740i.
beta-D-Fructose 6-phosphate <=> alpha-D-Glucose 6-phosphate. alpha-D-Glucose 6-phosphate <=> beta-D-Fructose 6-phosphate (R02740, EC 5.3.1.9). Catalysed by glucose-6-phosphate isomerase: ECU05_0650.
2-Deoxy-D-ribose 1-phosphate <=> 2-Deoxy-D-ribose 5-phosphate (R02749, EC 5.4.2.7). Catalysed by phosphoglucomutase / phosphopentomutase: ECU03_0340.
XTP <=> Xanthosine 5'-phosphate. XTP + H2O <=> Xanthosine 5'-phosphate + Diphosphate (R02720, EC 3.6.1.66). Catalysed by XTP/dITP diphosphohydrolase: ECU04_1180.
Glutaminyl-tRNA <=> L-Glutamine. ATP + L-Glutamine + tRNA(Gln) <=> AMP + Diphosphate + Glutaminyl-tRNA (R03652, EC 6.1.1.18). Catalysed by glutaminyl-tRNA synthetase: ECU10_1460.
5,6-Dihydroxyindole <=> Indole-5,6-quinone. 2 5,6-Dihydroxyindole + Oxygen <=> 2 Indole-5,6-quinone + 2 H2O (R04884, EC 1.14.18.1). Catalysed by tyrosinase: ECU10_1590.
Tryparedoxin <=> Tryparedoxin disulfide. 2'-Deoxyribonucleoside diphosphate + Tryparedoxin disulfide + H2O <=> Ribonucleoside diphosphate + Tryparedoxin (R08363, EC 1.17.4.1). Catalysed by ribonucleoside-diphosphate reductase subunit M1: ECU10_0920; ribonucleoside-diphosphate reductase subunit M2: ECU06_0730.
2-Aminoethylphosphonate <=> CMP-2-aminoethylphosphonate. CTP + 2-Aminoethylphosphonate <=> Diphosphate + CMP-2-aminoethylphosphonate (R04247, EC 2.7.7.14). Catalysed by ethanolamine-phosphate cytidylyltransferase: ECU11_0870.
CMP-2-aminoethylphosphonate <=> Diacylglyceryl-2-aminoethylphosphonate. CMP-2-aminoethylphosphonate + 1,2-Diacyl-sn-glycerol <=> CMP + Diacylglyceryl-2-aminoethylphosphonate (R04920, EC 2.7.8.1). Catalysed by ethanolaminephosphotransferase: ECU11_0620.
O-1-Alk-1-enyl-2-acyl-sn-glycero-3-phosphoethanolamine <=> 1-Alkenyl-2-acylglycerol. O-1-Alk-1-enyl-2-acyl-sn-glycero-3-phosphoethanolamine + CMP <=> 1-Alkenyl-2-acylglycerol + CDP-ethanolamine (R07384, EC 2.7.8.1). Catalysed by ethanolaminephosphotransferase: ECU11_0620.
O-1-Alk-1-enyl-2-acyl-sn-glycero-3-phosphoethanolamine <=> 2-Acyl-1-(1-alkenyl)-sn-glycero-3-phosphate. O-1-Alk-1-enyl-2-acyl-sn-glycero-3-phosphoethanolamine + H2O <=> 2-Acyl-1-(1-alkenyl)-sn-glycero-3-phosphate + Ethanolamine (R07385, EC 3.1.4.4). Catalysed by phospholipase D1/2: ECU11_1180.
L-Selenomethionine <=> Selenomethionyl-tRNA(Met). ATP + L-Selenomethionine + tRNA(Met) <=> AMP + Diphosphate + Selenomethionyl-tRNA(Met) (R04773, EC 6.1.1.10). Catalysed by methionyl-tRNA synthetase: ECU11_0890.
Leukotriene C4 <=> Leukotriene D4. Leukotriene C4 + H2O <=> Leukotriene D4 + L-Glutamate (R09875, EC 3.4.19.14). Catalysed by gamma-glutamyltranspeptidase / glutathione hydrolase / leukotriene-C4 hydrolase: ECU05_1240.
Very-long-chain (3R)-3-hydroxyacyl-CoA <=> Very-long-chain trans-2,3-dehydroacyl-CoA. Very-long-chain (3R)-3-hydroxyacyl-CoA <=> Very-long-chain trans-2,3-dehydroacyl-CoA + H2O (R10827, EC 4.2.1.134). Catalysed by very-long-chain (3R)-3-hydroxyacyl-CoA dehydratase: ECU05_1430.
C22966 <=> C22967. C22966 + H2O <=> C22967 + Unsaturated fatty acid (R13395, EC 3.1.1.-). Catalysed by post-GPI attachment to proteins factor 3: ECU09_1170.

## Other genes on the map
ECU08_0250: vacuolar H+-ATPase V1 sector subunit H [K02144]
ECU11_1280i: uncharacterized protein [K02145; EC 7.1.2.2]
ECU08_1520: H(+)-transporting V0 sector ATPase subunit D [K02146]
ECU10_1040: H(+)-transporting V1 sector ATPase subunit B [K02147]
ECU03_0500: uncharacterized protein [K02148]
ECU10_0140: H(+)-transporting V1 sector ATPase subunit D [K02149]
ECU03_0305: V-type ATPase subunit F [K02151]
ECU09_1790: vacuolar-type H+-ATPase subunit I [K02154]
ECU03_1120: uncharacterized protein [K02155]
ECU07_1350: H(+)-transporting V0 sector ATPase subunit C [K02155]
ECU06_0190: uncharacterized protein [K03661]
ECU09_1070: uncharacterized protein [K05290]

The pathway described above: Metabolic pathways - Encephalitozoon cuniculi
KEGG pathway ecu01100

## Modules complete in this genome
Deoxyribonucleotide biosynthesis, ADP/GDP/CDP/UDP => dATP/dGTP/dCTP/dUTP (M00053)
beta-Oxidation, acyl-CoA synthesis (M00086)
Glycolysis, core module involving three-carbon compounds (M00002)
Pentose phosphate pathway, oxidative phase, glucose-6P => ribulose-5P (M00006)
Glycolysis (Embden-Meyerhof pathway), glucose => pyruvate (M00001)
UDP-Glc biosynthesis, Glc => UDP-Glc (M00549)
GDP-Man biosynthesis, Man => GDP-Man (M01015)

## Related pathways
Glycolysis / Gluconeogenesis; Citrate cycle (TCA cycle); Pentose phosphate pathway; Pentose and glucuronate interconversions; Fructose and mannose metabolism; Galactose metabolism; Fatty acid biosynthesis; Fatty acid degradation; Oxidative phosphorylation; Purine metabolism; Pyrimidine metabolism; Glycine, serine and threonine metabolism; Valine, leucine and isoleucine degradation; Tyrosine metabolism; Phosphonate and phosphinate metabolism; Selenocompound metabolism; Cyanoamino acid metabolism; Glutathione metabolism; Starch and sucrose metabolism; Other types of O-glycan biosynthesis; Mannose type O-glycan biosynthesis; Amino sugar and nucleotide sugar metabolism; Glycerolipid metabolism; Inositol phosphate metabolism; Glycosylphosphatidylinositol (GPI)-anchor biosynthesis; Glycerophospholipid metabolism; Ether lipid metabolism; alpha-Linolenic acid metabolism; Sphingolipid metabolism; Pyruvate metabolism; Glyoxylate and dicarboxylate metabolism; Propanoate metabolism; One carbon pool by folate; Methane metabolism; Carbon fixation by Calvin cycle; Thiamine metabolism; Lipoic acid metabolism; Folate biosynthesis; Porphyrin metabolism; Terpenoid backbone biosynthesis; Biosynthesis of unsaturated fatty acids
